AGORA2 Streptococcus mutans NN2025: Tyrosine metabolism
Organism: Streptococcus mutans NN2025
5 reactions and 12 genes.

- 3,4-Dihydroxymandelaldehyde + H+ + NADH <=> 3,4-Dihydroxyphenylethyleneglycol + NAD+ in the cytosol. 3, 4-Dihydroxyphenylethyleneglycol:NAD+ Oxidoreductase (EC 1.1.1.1), encoded by SMUNN2025_RS00720 or SMUNN2025_RS01460. Rhea 31150; KEGG R04880; MetaNetX MNXR94833.
- NAD+ + Prephenate => 3-(4-hydroxyphenyl)pyruvate + CO2 + NADH in the cytosol. prephenate dehydrogenase (EC 1.3.1.12), encoded by 511691.3.1222_15.peg. MetaNetX MNXR4402.
- 2-Oxoglutarate + L-tyrosine <=> 3-(4-hydroxyphenyl)pyruvate + L-glutamate in the cytosol. Tyrosine Transaminase (EC 2.6.1.1, 2.6.1.5, 2.6.1.57, 2.6.1.9), encoded by 511691.3.1192_21.peg or 511691.3.1348_21.peg or 511691.3.20_18.peg or 511691.3.739_21.peg or 511691.3.773_20.peg. KEGG R00734; MetaNetX MNXR105000.
- NADP+ + Prephenate => 3-(4-hydroxyphenyl)pyruvate + CO2 + NADPH in the cytosol. PrephenateNADP+ oxidoreductase(decarboxylating) (EC 1.3.1.13), encoded by WP_002271132.1 or SMUNN2025_RS06310. MetaNetX MNXR4403.
- ATP + H+ + Protein tyrosine <=> Protein Tyrosine Phosphate + ADP in the cytosol. ATP:[protein]-L-tyrosine O-phosphotransferase (receptor-type), encoded by SMUNN2025_RS00285 or WP_002263236.1.

Genes: SMUNN2025_RS00720, SMUNN2025_RS01460, 511691.3.1222_15.peg, WP_002271132.1, SMUNN2025_RS06310, SMUNN2025_RS00285, WP_002263236.1, 511691.3.1192_21.peg, 511691.3.1348_21.peg, 511691.3.20_18.peg, 511691.3.739_21.peg, 511691.3.773_20.peg